AGORA2 Enterococcus faecalis ERV63: Pyrimidine catabolism
Organism: Enterococcus faecalis ERV63
20 reactions and 24 genes.

1. ATP:2-deoxy-5-hydroxymethylcytidine-5-diphosphate phosphotransferase
   2-Deoxy-5-hydroxymethylcytidine-5-diphosphate + ATP <-> 2-Deoxy-5-hydroxymethylcytidine-5-triphosphate + ADP  (cytosol)
   Genes: WP_002383435.1

2. Cytosine Deaminase, EC 3.5.4.1
   cytosine + H2O + H+ -> Ammonium + uracil  (cytosol)
   Genes: HMPREF1336_RS15565 or HMPREF1336_RS16060 or HMPREF1336_RS15560 or HMPREF1336_RS16105
   Rhea 20608; KEGG R00974; MetaNetX MNXR96927

3. Pyrimidine-Nucleoside Phosphorylase (Uracil), EC 2.4.2.2, 2.4.2.3
   phosphate + Uridine <-> alpha-D-Ribose 1-phosphate + uracil  (cytosol)
   Genes: HMPREF1336_RS16605 or WP_010714988.1
   Rhea 24391; KEGG R01876; MetaNetX MNXR103377

4. pyrimidine nucleoside phosphorylase cytosine, EC 2.4.2.2
   cytosine + alpha-D-Ribose 1-phosphate <-> Cytidine + phosphate  (cytosol)
   Genes: HMPREF1336_RS16605 or WP_010714988.1
   MetaNetX MNXR4547

5. Cytidine Deaminase, EC 3.5.4.5
   Cytidine + H2O + H+ -> Ammonium + Uridine  (cytosol)
   Genes: (HMPREF1336_RS16595 or WP_002368569.1) or HMPREF1336_RS18960
   Rhea 16072; KEGG R01878; MetaNetX MNXR97039

6. dCMP deaminase irreversible
   dCMP + H2O + H+ -> dUMP + Ammonium  (cytosol)
   Genes: HMPREF1336_RS06960

7. 5-Nucleotidase (dUMP), EC 3.1.3.5, 3.1.3.89
   dUMP + H2O -> Deoxyuridine + phosphate  (cytosol)
   Genes: HMPREF1336_RS16970 or WP_002415851.1
   Rhea 29358; KEGG R02102; MetaNetX MNXR102028

8. dCTP aminohydrolase (dUMP-forming)
   dCTP + 2 H2O -> dUMP + Ammonium + Diphosphate  (cytosol)
   Genes: WP_002368569.1 or HMPREF1336_RS16595
   MetaNetX MNXR93919

9. NAD dependent dihydoorotic acid dehydrogenase
   (S)-dihydroorotate + NAD+ -> H+ + NADH + Orotate  (cytosol)
   Genes: 1134793.3.760_10.peg or 1134793.3.761_11.peg

10. Dihydropyrimidinase (5, 6-Dihydrouracil), EC 3.5.2.2
   5,6-dihydrouracil + H2O -> N-carbamoyl-beta-alaninate + H+  (cytosol)
   Genes: WP_002382662.1 or HMPREF1336_RS18620
   Rhea 16124; KEGG R02269; MetaNetX MNXR97432

11. DUTP Diphosphatase, EC 3.6.1.-, 3.6.1.23, 3.6.1.9
   dUTP + H2O -> dUMP + H+ + Diphosphate  (cytosol)
   Genes: HMPREF1336_RS17060 or (WP_010715376.1 or HMPREF1336_RS07005 or WP_000242080.1 or HMPREF1336_RS10605)
   Rhea 10251; KEGG R02100; MetaNetX MNXR97822

12. 5-Methylcytosine aminohydrolase, EC 3.5.4.1
   5-Methylcytosine + H2O + H+ -> Ammonium + Thymine  (cytosol)
   Genes: HMPREF1336_RS16060 or HMPREF1336_RS15565 or HMPREF1336_RS16105 or HMPREF1336_RS15560
   MetaNetX MNXR83288

13. 5, 6-Dihydrothymine:NAD+ Oxidoreductase, EC 1.3.1.1
   H+ + NADH + Thymine -> 5,6-dihydrothymine + NAD+  (cytosol)
   Genes: HMPREF1336_RS08575 or WP_002382322.1
   KEGG R01414; MetaNetX MNXR105323

14. Dihydropyrimidinase (Dihydrothymine), EC 3.5.2.2
   5,6-dihydrothymine + H2O -> 3-Ureidoisobutyrate + H+  (cytosol)
   Genes: WP_002382662.1 or HMPREF1336_RS18620
   MetaNetX MNXR97433

15. 5-Nucleotidase (UMP), EC 3.1.3.5
   H2O + UMP -> phosphate + Uridine  (cytosol)
   Genes: HMPREF1336_RS16970 or WP_002415851.1
   Rhea 29362; KEGG R00963; MetaNetX MNXR102032

16. 5-Nucleotidase (dCMP), EC 3.1.3.5, 3.1.3.89
   dCMP + H2O -> Deoxycytidine + phosphate  (cytosol)
   Genes: HMPREF1336_RS16970 or WP_002415851.1
   Rhea 29366; KEGG R01664; MetaNetX MNXR102033

17. Deoxycytidine Deaminase, EC 3.5.4.5
   Deoxycytidine + H2O + H+ -> Deoxyuridine + Ammonium  (cytosol)
   Genes: (WP_002368569.1 or HMPREF1336_RS16595) or HMPREF1336_RS18960
   Rhea 13436; KEGG R02485; MetaNetX MNXR97207

18. 5-Nucleotidase (CMP), EC 3.1.3.5, 3.1.3.91
   CMP + H2O -> Cytidine + phosphate  (cytosol)
   Genes: WP_002415851.1 or HMPREF1336_RS16970
   Rhea 29370; KEGG R00511; MetaNetX MNXR102034

19. 5-Nucleotidase (dTMP), EC 3.1.3.35, 3.1.3.5, 3.1.3.89
   dTMP + H2O -> phosphate + Thymidine  (cytosol)
   Genes: HMPREF1336_RS16970 or WP_002415851.1
   Rhea 11083; KEGG R01569; MetaNetX MNXR102035

20. 5, 6-Dihydrouracil:NAD+ Oxidoreductase, EC 1.3.1.1
   5,6-dihydrouracil + NAD+ -> H+ + NADH + uracil  (cytosol)
   Genes: HMPREF1336_RS08575 or WP_002382322.1
   MetaNetX MNXR5810

Genes: WP_002383435.1, HMPREF1336_RS15565, HMPREF1336_RS16060, HMPREF1336_RS15560, HMPREF1336_RS16105, HMPREF1336_RS16595, WP_002368569.1, HMPREF1336_RS18960, HMPREF1336_RS06960, 1134793.3.760_10.peg, 1134793.3.761_11.peg, WP_002382662.1, HMPREF1336_RS18620, HMPREF1336_RS17060, WP_010715376.1, HMPREF1336_RS07005, WP_000242080.1, HMPREF1336_RS10605, HMPREF1336_RS16970, WP_002415851.1, HMPREF1336_RS16605, WP_010714988.1, HMPREF1336_RS08575, WP_002382322.1